One subsystem of iEKO11_1354 (pascalaldo/bigg_models_data), a genome-scale metabolic model of an organism or community that the file does not name: 228 reactions and 179 genes (part 1 of 2).
The model file names no subsystems; reactions are grouped by the subsystem or pathway that their identifiers have in BiGG, VMH, KEGG or MetaCyc, so a group may be only a fragment of its pathway.

1. acyl-carrier protein synthase, EC 2.7.8.7
   apoprotein + CoA -> acyl carrier protein + H+ + Adenosine 3',5'-bisphosphate  (cytosol)
   Genes: EKO11_0266 or EKO11_1170

2. 4-amino-4-deoxychorismate synthase, EC 2.6.1.85
   chorismate + L-Glutamine -> 4-amino-4-deoxychorismate + L-Glutamate  (cytosol)
   Genes: EKO11_0384 and EKO11_1961

3. 4-aminobenzoate synthase, EC 4.1.3.38
   4-amino-4-deoxychorismate -> 4-Aminobenzoate + H+ + Pyruvate  (cytosol)
   Genes: EKO11_2738

4. dihydropteroate synthase, EC 2.5.1.15
   4-Aminobenzoate + 6-hydroxymethyl-dihydropterin pyrophosphate -> Dihydropteroate + Diphosphate  (cytosol)
   Genes: EKO11_0541

5. dihydrofolate synthase, EC 6.3.2.12, 6.3.2.17
   ATP + Dihydropteroate + L-Glutamate -> ADP + 7,8-Dihydrofolate + H+ + Phosphate  (cytosol)
   Genes: EKO11_1450

6. dihydrofolate reductase, EC 1.5.1.3
   7,8-Dihydrofolate + H+ + NADPH <-> NADP+ + 5,6,7,8-Tetrahydrofolate  (cytosol)
   Genes: EKO11_2171 or EKO11_3864

7. 1-deoxy-D-xylulose 5-phosphate synthase, EC 2.2.1.7
   Glyceraldehyde 3-phosphate + H+ + Pyruvate -> CO2 + 1-deoxy-D-xylulose 5-phosphate  (cytosol)
   Genes: EKO11_3429

8. 1-deoxy-D-xylulose reductoisomerase, EC 1.1.1.267
   1-deoxy-D-xylulose 5-phosphate + H+ + NADPH -> 2-C-methyl-D-erythritol 4-phosphate + NADP+  (cytosol)
   Genes: EKO11_3745

9. 2-C-methyl-D-erythritol 4-phosphate cytidylyltransferase, EC 2.7.7.60
   2-C-methyl-D-erythritol 4-phosphate + CTP + H+ -> 4-(cytidine 5'-diphospho)-2-C-methyl-D-erythritol + Diphosphate  (cytosol)
   Genes: EKO11_1022

10. 4-(cytidine 5'-diphospho)-2-C-methyl-D-erythritol kinase, EC 2.7.1.148
   4-(cytidine 5'-diphospho)-2-C-methyl-D-erythritol + ATP -> 2-phospho-4-(cytidine 5'-diphospho)-2-C-methyl-D-erythritol + ADP + H+  (cytosol)
   Genes: EKO11_2646

11. 2-C-methyl-D-erythritol 2,4-cyclodiphosphate synthase, EC 4.6.1.12
   2-phospho-4-(cytidine 5'-diphospho)-2-C-methyl-D-erythritol -> 2-C-methyl-D-erythritol 2,4-cyclodiphosphate + CMP  (cytosol)
   Genes: EKO11_1023

12. 2C-methyl-D-erythritol 2,4 cyclodiphosphate dehydratase
   2-C-methyl-D-erythritol 2,4-cyclodiphosphate + 2 Flavodoxin reduced + H+ -> 2 flavodoxin semi oxidized + 1-hydroxy-2-methyl-2-(E)-butenyl 4-diphosphate + H2O  (cytosol)
   Genes: (EKO11_0836 and EKO11_1218) or (EKO11_3193 and EKO11_1218)

13. 1-hydroxy-2-methyl-2-(E)-butenyl 4-diphosphate reductase (dmpp), EC 1.17.1.2
   1-hydroxy-2-methyl-2-(E)-butenyl 4-diphosphate + H+ + NADH -> Dimethylallyl diphosphate + H2O + NAD+  (cytosol)
   Genes: EKO11_3884

14. dimethylallyltranstransferase, EC 2.5.1.1
   Dimethylallyl diphosphate + Isopentenyl diphosphate -> Geranyl diphosphate + Diphosphate  (cytosol)
   Genes: EKO11_3428

15. geranyltranstransferase, EC 2.5.1.10
   Geranyl diphosphate + Isopentenyl diphosphate -> Farnesyl diphosphate + Diphosphate  (cytosol)
   Genes: EKO11_3428

16. Heme O synthase, EC 2.5.1.-
   Farnesyl diphosphate + H2O + Protoheme -> Heme O + Diphosphate  (cytosol)
   Genes: EKO11_3418

17. Octaprenyl pyrophosphate synthase, EC 2.5.1.90
   Farnesyl diphosphate + 5 Isopentenyl diphosphate -> all-trans-Octaprenyl diphosphate + 5 Diphosphate  (cytosol)
   Genes: EKO11_0531

18. 1,4-dihydroxy-2-naphthoate octaprenyltransferase, EC 2.5.1.74
   1,4-Dihydroxy-2-naphthoate + H+ + all-trans-Octaprenyl diphosphate -> 2-Demethylmenaquinol 8 + CO2 + Diphosphate  (cytosol)
   Genes: EKO11_4385

19. S-adenosylmethione:2-demthylmenaquinole methyltransferase (menaquinone 8), EC 2.1.1.163
   2-Demethylmenaquinol 8 + S-Adenosyl-L-methionine -> S-Adenosyl-L-homocysteine + H+ + Menaquinol 8  (cytosol)
   Genes: EKO11_4524

20. Hydroxybenzoate octaprenyltransferase, EC 2.5.1.39
   4-Hydroxybenzoate + all-trans-Octaprenyl diphosphate -> 3-Octaprenyl-4-hydroxybenzoate + Diphosphate  (cytosol)
   Genes: EKO11_4280

21. Octaprenyl-hydroxybenzoate decarboxylase, EC 4.1.1.98
   3-Octaprenyl-4-hydroxybenzoate + H+ -> 2-Octaprenylphenol + CO2  (cytosol)
   Genes: EKO11_4516 and EKO11_1454

22. 2-Octaprenylphenol hydroxylase
   2-Octaprenylphenol + 0.5 O2 -> 2-Octaprenyl-6-hydroxyphenol  (cytosol)
   Genes: EKO11_4522

23. 2-octaprenyl-6-hydroxyphenol methylase, EC 2.1.1.222
   2-Octaprenyl-6-hydroxyphenol + S-Adenosyl-L-methionine -> 2-Octaprenyl-6-methoxyphenol + S-Adenosyl-L-homocysteine + H+  (cytosol)
   Genes: EKO11_1530

24. 2-octaprenyl-6-methoxyphenol hydroxylase
   2-Octaprenyl-6-methoxyphenol + 0.5 O2 -> 2-Octaprenyl-6-methoxy-1,4-benzoquinol  (cytosol)
   Genes: EKO11_0824

25. 2-Octaprenyl-6-methoxy-benzoquinol methylase, EC 2.1.1.201
   2-Octaprenyl-6-methoxy-1,4-benzoquinol + S-Adenosyl-L-methionine -> 2-Octaprenyl-3-methyl-6-methoxy- 1,4-benzoquinol + S-Adenosyl-L-homocysteine + H+  (cytosol)
   Genes: EKO11_4524

26. 2-Octaprenyl-3-methyl-6-methoxy-1,4-benzoquinol hydroxylase
   2-Octaprenyl-3-methyl-6-methoxy- 1,4-benzoquinol + 0.5 O2 -> 2-Octaprenyl-3-methyl-5-hydroxy-6-methoxy-1,4-benzoquinol  (cytosol)
   Genes: EKO11_3204

27. 3-Dimethylubiquinonol 3-methyltransferase, EC 2.1.1.64
   2-Octaprenyl-3-methyl-5-hydroxy-6-methoxy-1,4-benzoquinol + S-Adenosyl-L-methionine -> S-Adenosyl-L-homocysteine + H+ + Ubiquinol-8  (cytosol)
   Genes: EKO11_1530

28. 2-Octaprenyl-3-methyl-6-methoxy-1,4-benzoquinol hydroxylase (anaerobic)
   2-Octaprenyl-3-methyl-6-methoxy- 1,4-benzoquinol + 2 ATP + 3 H2O + NAD+ -> 2-Octaprenyl-3-methyl-5-hydroxy-6-methoxy-1,4-benzoquinol + 2 ADP + 3 H+ + NADH + 2 Phosphate  (cytosol)

29. 2-octaprenyl-6-methoxyphenol hydroxylase (anaerobic)
   2-Octaprenyl-6-methoxyphenol + 2 ATP + 3 H2O + NAD+ -> 2-Octaprenyl-6-methoxy-1,4-benzoquinol + 2 ADP + 3 H+ + NADH + 2 Phosphate  (cytosol)

30. 2-Octaprenylphenol hydroxylase (anaerobic)
   2-Octaprenylphenol + 2 ATP + 3 H2O + NAD+ -> 2-Octaprenyl-6-hydroxyphenol + 2 ADP + 3 H+ + NADH + 2 Phosphate  (cytosol)

31. Undecaprenyl diphosphate synthase, EC 2.5.1, 2.5.1.31, 2.5.1.
   Farnesyl diphosphate + 8 Isopentenyl diphosphate -> 8 Diphosphate + Undecaprenyl diphosphate  (cytosol)
   Genes: EKO11_3744

32. isopentenyl-diphosphate D-isomerase, EC 5.3.3.2
   Isopentenyl diphosphate <-> Dimethylallyl diphosphate  (cytosol)
   Genes: EKO11_0842

33. 1-hydroxy-2-methyl-2-(E)-butenyl 4-diphosphate reductase (ipdp), EC 1.17.1.2
   1-hydroxy-2-methyl-2-(E)-butenyl 4-diphosphate + H+ + NADH -> H2O + Isopentenyl diphosphate + NAD+  (cytosol)
   Genes: EKO11_3884

34. 2C methyl D erythritol 2 4 cyclodiphosphate dehydratase
   2-C-methyl-D-erythritol 2,4-cyclodiphosphate + NADH -> 1-hydroxy-2-methyl-2-(E)-butenyl 4-diphosphate + H2O + NAD+  (cytosol)
   Genes: EKO11_1218

35. Pyridoxine 5'-phosphate synthase
   1-deoxy-D-xylulose 5-phosphate + NAD+ + O-Phospho-4-hydroxy-L-threonine -> CO2 + 2 H2O + H+ + NADH + Pyridoxine 5'-phosphate + Phosphate  (cytosol)
   Genes: EKO11_3860 and EKO11_1169

36. pyridoxine 5'-phosphate oxidase (anaerboic
   NAD+ + Pyridoxine 5'-phosphate -> H+ + NADH + Pyridoxal 5'-phosphate  (cytosol)

37. D-alanine transaminase
   D-Alanine + Pyridoxal 5'-phosphate -> Pyridoxamine 5'-phosphate + Pyruvate  (cytosol)
   Genes: EKO11_1182 or EKO11_2966

38. hypothetical enyme, EC 3.1.3.74
   H2O + Pyridoxamine 5'-phosphate -> Phosphate + Pyridoxamine  (cytosol)

39. pyridoxamine kinase, EC 2.7.1.35
   ATP + Pyridoxamine -> ADP + H+ + Pyridoxamine 5'-phosphate  (cytosol)
   Genes: EKO11_1310

40. pyridoxamine 5'-phosphate oxidase, EC 1.4.3.5
   H2O + O2 + Pyridoxamine 5'-phosphate -> Hydrogen peroxide + Ammonium + Pyridoxal 5'-phosphate  (cytosol)
   Genes: EKO11_2136

41. alanine transaminase
   L-Alanine + Pyridoxal 5'-phosphate -> Pyridoxamine 5'-phosphate + Pyruvate  (cytosol)
   Genes: EKO11_2966 or EKO11_1182

42. Pyridoxal 5-phosphate phosphatase, EC 3.1.3.74
   H2O + Pyridoxal 5'-phosphate -> Phosphate + Pyridoxal  (cytosol)
   Genes: EKO11_3400 or EKO11_4531 or EKO11_3120

43. pyridoxal kinase, EC 2.7.1.35
   ATP + Pyridoxal -> ADP + H+ + Pyridoxal 5'-phosphate  (cytosol)
   Genes: EKO11_2138 or EKO11_1310

44. pyridoxine 5'-phosphate oxidase, EC 1.4.3.5
   O2 + Pyridoxine 5'-phosphate -> Hydrogen peroxide + Pyridoxal 5'-phosphate  (cytosol)
   Genes: EKO11_2136

45. Pyridoxine 5-phosphate phosphatase, EC 3.1.3.74
   H2O + Pyridoxine 5'-phosphate -> Phosphate + Pyridoxine  (cytosol)
   Genes: EKO11_3120

46. pyridoxine kinase, EC 2.7.1.35
   ATP + Pyridoxine -> ADP + H+ + Pyridoxine 5'-phosphate  (cytosol)
   Genes: EKO11_1310

47. thiazole phosphate synthesis
   ATP + dehydroglycine + 1-deoxy-D-xylulose 5-phosphate + H+ + IscS with bound sulfur + NADPH -> 4-Methyl-5-(2-phosphoethyl)-thiazole + AMP + CO2 + 2 H2O + IscS sulfur acceptor protein + NADP+ + Diphosphate  (cytosol)
   Genes: EKO11_1203 and EKO11_4329 and EKO11_4332 and EKO11_3426 and EKO11_4330

48. thiamine-phosphate diphosphorylase, EC 2.5.1.3
   2-Methyl-4-amino-5-hydroxymethylpyrimidine diphosphate + 4-Methyl-5-(2-phosphoethyl)-thiazole + H+ -> Diphosphate + Thiamin monophosphate  (cytosol)
   Genes: EKO11_4328

49. thiamine-phosphate kinase, EC 2.7.4.16
   ATP + Thiamin monophosphate -> ADP + Thiamine diphosphate  (cytosol)
   Genes: EKO11_3432

50. thiamin pyrophosphatase, EC 3.6.1, 3.6.1.-, 3.6.1.15
   H2O + Thiamine diphosphate -> H+ + Phosphate + Thiamin monophosphate  (cytosol)
   Genes: EKO11_2700

51. ThDP adenylyl transferase, EC 2.7.7
   ADP + H+ + Thiamine diphosphate -> adenosine thiamine triphosphate + Phosphate  (cytosol)

52. ISC Cysteine desulfuration
   L-Cysteine + IscS sulfur acceptor protein -> L-Alanine + IscS with bound sulfur  (cytosol)
   Genes: EKO11_1203

53. 8-amino-7-oxononanoate synthase, EC 2.3.1.47
   L-Alanine + Pimeloyl-[acyl-carrier protein] -> 8-Amino-7-oxononanoate + acyl carrier protein + CO2  (cytosol)
   Genes: EKO11_3110

54. adenosylmethionine-8-amino-7-oxononanoate transaminase, EC 2.6.1.62
   8-Amino-7-oxononanoate + S-Adenosyl-L-methionine <-> S-Adenosyl-4-methylthio-2-oxobutanoate + 7,8-Diaminononanoate  (cytosol)
   Genes: EKO11_3112

55. dethiobiotin synthase, EC 6.3.3.3
   ATP + CO2 + 7,8-Diaminononanoate -> ADP + Dethiobiotin + 3 H+ + Phosphate  (cytosol)
   Genes: EKO11_3108

56. Biotin synthase
   [2Fe-2S] iron-sulfur cluster + S-Adenosyl-L-methionine + Dethiobiotin -> [2Fe-1S] desulfurated iron-sulfur cluster + Biotin + 5'-Deoxyadenosine + H+ + L-Methionine  (cytosol)
   Genes: EKO11_3111

57. ISC [2Fe-2S] regeneration
   [2Fe-1S] desulfurated iron-sulfur cluster + IscS with bound sulfur + IscU scaffold protein -> 4 H+ + IscS sulfur acceptor protein + IscU with bound [2Fe-2S] cluster  (cytosol)
   Genes: EKO11_1203 and EKO11_1204

58. ISC [2Fe-2S] Synthesis II
   FADH2 + 2 Fe2+ + 2 IscS with bound sulfur + IscU with bound [2Fe-2S] cluster -> FAD + 6 H+ + 2 IscS sulfur acceptor protein + IscU with two bound [2Fe-2S] clusters  (cytosol)
   Genes: EKO11_4552 and EKO11_1203 and EKO11_1204

59. ISC [4Fe-4S] Reduction
   FADH2 + 2 H+ + IscU with two bound [2Fe-2S] clusters -> FAD + IscU with bound [4Fe-4S] cluster  (cytosol)
   Genes: EKO11_1204

60. ISC [4Fe-4S] Transfer
   4 H+ + IscU with bound [4Fe-4S] cluster -> [4Fe-4S] iron-sulfur cluster + IscU scaffold protein  (cytosol)
   Genes: EKO11_1205 and EKO11_1204

61. iron-sulfur cluster damage (peroxide, spontaneous)
   2 [4Fe-4S] iron-sulfur cluster + Hydrogen peroxide + 2 H+ -> 2 [3Fe-4S] damaged iron-sulfur cluster + 2 Fe3+ + 2 H2O  (cytosol)
   Genes: none (spontaneous)

62. iron-sulfur cluster repair
   [3Fe-4S] damaged iron-sulfur cluster + Fe2+ -> [4Fe-4S] iron-sulfur cluster  (cytosol)
   Genes: EKO11_4099

63. iron-sulfur cluster damage (nitrous oxide, spontaneous)
   2 [4Fe-4S] iron-sulfur cluster + 2 H+ + 2 Nitric oxide -> 2 [3Fe-4S] damaged iron-sulfur cluster + 2 Fe3+ + H2O + Nitrous oxide  (cytosol)
   Genes: none (spontaneous)

64. Fe(III) reduction
   FADH2 + 2 Fe3+ -> FAD + 2 Fe2+ + 2 H+  (cytosol)
   Genes: EKO11_4515

65. Ferrochelatase, EC 4.99.1.1
   Fe2+ + Protoporphyrin -> 2 H+ + Protoheme  (cytosol)
   Genes: EKO11_3372

66. ISC [2Fe-2S] Synthesis
   FADH2 + 2 Fe2+ + 2 IscS with bound sulfur + IscU scaffold protein -> FAD + 6 H+ + 2 IscS sulfur acceptor protein + IscU with bound [2Fe-2S] cluster  (cytosol)
   Genes: EKO11_4552 and EKO11_1203 and EKO11_1204

67. ISC [2Fe-2S] Transfer
   4 H+ + IscU with bound [2Fe-2S] cluster -> [2Fe-2S] iron-sulfur cluster + IscU scaffold protein  (cytosol)
   Genes: EKO11_1205 and EKO11_1204

68. SUF [2Fe-2S] Synthesis
   ATP + FADH2 + 2 Fe2+ + H2O + SufBCD scaffold complex + 2 SufSE with bound sulfur -> ADP + FAD + 7 H+ + Phosphate + SufBCD with bound [2Fe-2S] cluster + 2 SufSE sulfur acceptor complex  (cytosol)
   Genes: EKO11_4552 and EKO11_2092 and EKO11_2093 and EKO11_2094 and EKO11_2096 and EKO11_2095

69. SUF [2Fe-2S] Synthesis II
   ATP + FADH2 + 2 Fe2+ + H2O + SufBCD with bound [2Fe-2S] cluster + 2 SufSE with bound sulfur -> ADP + FAD + 7 H+ + Phosphate + SufBCD with two bound [2Fe-2S] clusters + 2 SufSE sulfur acceptor complex  (cytosol)
   Genes: EKO11_4552 and EKO11_2092 and EKO11_2093 and EKO11_2094 and EKO11_2096 and EKO11_2095

70. SUF [4Fe-4S] Reduction
   FADH2 + 2 H+ + SufBCD with two bound [2Fe-2S] clusters -> FAD + SufBCD with bound [4Fe-4S] cluster  (cytosol)
   Genes: EKO11_2092 and EKO11_2093 and EKO11_2094

71. SUF [4Fe-4S] Transfer
   4 H+ + SufBCD with bound [4Fe-4S] cluster -> [4Fe-4S] iron-sulfur cluster + SufBCD scaffold complex  (cytosol)
   Genes: EKO11_2091 and EKO11_2092 and EKO11_2093 and EKO11_2094

72. Lipoate synthase
   [4Fe-4S] iron-sulfur cluster + 2 S-Adenosyl-L-methionine + H+ + NAD+ + octanoate (protein bound) -> [2Fe-2S] iron-sulfur cluster + 2 5'-Deoxyadenosine + 2 Fe2+ + lipoate (protein bound) + 2 L-Methionine + NADH  (cytosol)
   Genes: EKO11_3238

73. 5'-deoxyadenosine nuclosidase
   5'-Deoxyadenosine + H2O -> 5'-deoxyribose + Adenine  (cytosol)
   Genes: EKO11_3757

74. sirohydrochlorin ferrochelatase, EC 4.99.1.4
   Fe2+ + sirohydrochlorin -> 3 H+ + Siroheme  (cytosol)
   Genes: EKO11_0376

75. SUF [2Fe-2S] regeneration
   [2Fe-1S] desulfurated iron-sulfur cluster + ATP + H2O + SufBCD scaffold complex + SufSE with bound sulfur -> ADP + 5 H+ + Phosphate + SufBCD with bound [2Fe-2S] cluster + SufSE sulfur acceptor complex  (cytosol)
   Genes: EKO11_2092 and EKO11_2093 and EKO11_2094 and EKO11_2096 and EKO11_2095

76. SUF [2Fe-2S] Transfer
   4 H+ + SufBCD with bound [2Fe-2S] cluster -> [2Fe-2S] iron-sulfur cluster + SufBCD scaffold complex  (cytosol)
   Genes: EKO11_2091 and EKO11_2092 and EKO11_2093 and EKO11_2094

77. SUF Cysteine desulfuration
   L-Cysteine + SufSE sulfur acceptor complex -> L-Alanine + SufSE with bound sulfur  (cytosol)
   Genes: EKO11_2096 and EKO11_2095

78. MoaD sulfuration (nadh, assumed)
   IscS with bound sulfur + MoaD Protein with bound AMP + NADH -> AMP + IscS sulfur acceptor protein + MoaD Protein with thiocarboxylate + NAD+  (cytosol)
   Genes: EKO11_1203 and EKO11_3102

79. molybdopterin synthase
   cyclic pyranopterin monophosphate + Cu2+ + 2 MoaD Protein with thiocarboxylate -> 5 H+ + 2 MoaD Protein with carboxylate + molybdopterin  (cytosol)
   Genes: EKO11_3102 and EKO11_3101

80. molybdopterin synthase sulfurylase
   ATP + H+ + MoaD Protein with carboxylate -> MoaD Protein with bound AMP + Diphosphate  (cytosol)
   Genes: EKO11_3059

81. molybdopterin adenylyltransferase, EC 2.7.7.75
   ATP + H+ + molybdopterin -> adenylated molybdopterin + Diphosphate  (cytosol)
   Genes: EKO11_3902

82. bis-molybdenum cofactor synthase
   molybdenum cofactor + adenylated molybdopterin -> AMP + bis-molybdenum cofactor + Cu2+  (cytosol)
   Genes: EKO11_3058

83. bis-molybdopterin guanine dinucleotide synthase (single GDP)
   bis-molybdenum cofactor + GTP + H+ -> bis-molybdopterin mono-guanine dinucleotide + Diphosphate  (cytosol)
   Genes: EKO11_4507 or (EKO11_4507 and EKO11_4508)

84. bis-molybdopterin guanine dinucleotide synthase
   bis-molybdopterin mono-guanine dinucleotide + GTP + H+ -> bis-molybdopterin guanine dinucleotide + Diphosphate  (cytosol)
   Genes: EKO11_4507 or (EKO11_4507 and EKO11_4508)

85. tungsten bispterin cofactor synthase
   adenylated molybdopterin + tungsten binding cofactor -> AMP + tungsten bispterin cofactor + Cu2+  (cytosol)
   Genes: EKO11_3058

86. tungsten bispterin guanine dinucleotide synthase (single GDP)
   tungsten bispterin cofactor + GTP + H+ -> tungsten bispterin cofactor mono-guanine dinucleotide + Diphosphate  (cytosol)
   Genes: EKO11_4507 or (EKO11_4507 and EKO11_4508)

87. tungsten bispterin guanine dinucleotide synthase
   tungsten bispterin cofactor mono-guanine dinucleotide + GTP + H+ -> tungsten bispterin cofactor guanine dinucleotide + Diphosphate  (cytosol)
   Genes: EKO11_4507 or (EKO11_4507 and EKO11_4508)

88. molybdenum cofactor synthase
   2 H+ + Molybdate + adenylated molybdopterin -> AMP + Cu2+ + H2O + molybdenum cofactor  (cytosol)
   Genes: EKO11_3058

89. molybdopterin cytidine dinucleotide synthase
   CTP + H+ + molybdenum cofactor -> molybdopterin cytosine dinucleotide + Diphosphate  (cytosol)
   Genes: EKO11_0854

90. molybdopterin guanine dinucleotide synthase
   GTP + H+ + molybdenum cofactor -> molybdopterin guanine dinucleotide + Diphosphate  (cytosol)
   Genes: EKO11_4507 or (EKO11_4507 and EKO11_4508)

91. tungsten pterin cofactor synthase
   2 H+ + adenylated molybdopterin + tungstate -> AMP + Cu2+ + H2O + tungsten binding cofactor  (cytosol)
   Genes: EKO11_3058

92. thiazole phosphate synthesis
   ATP + L-Cysteine + 1-deoxy-D-xylulose 5-phosphate + L-Tyrosine -> 4-Hydroxy-benzyl-alcohol + 4-Methyl-5-(2-phosphoethyl)-thiazole + L-Alanine + AMP + CO2 + H2O + H+ + Diphosphate  (cytosol)
   Genes: EKO11_1203 and EKO11_4329 and (EKO11_4332 and EKO11_4331) and EKO11_3426 and EKO11_4330

93. gamma-glutamylcysteine synthetase, EC 6.3.2.2
   ATP + L-Cysteine + L-Glutamate -> ADP + gamma-L-Glutamyl-L-cysteine + H+ + Phosphate  (cytosol)
   Genes: EKO11_1082

94. glutathione synthetase, EC 6.3.2.3
   ATP + gamma-L-Glutamyl-L-cysteine + Glycine -> ADP + Reduced glutathione + H+ + Phosphate  (cytosol)
   Genes: EKO11_0781

95. formaldehyde glutathione ligase (spontaneous), EC 4.4.1.22
   Formaldehyde + Reduced glutathione <-> hydroxymethylglutathione  (cytosol)
   Genes: none (spontaneous)

96. formaldehyde dehydrogenase, EC 1.1.1, 1.1.1.284
   hydroxymethylglutathione + NAD+ <-> S-Formylglutathione + H+ + NADH  (cytosol)
   Genes: EKO11_3486

97. S-Formylglutathione hydralase, EC 3.1.2.12
   S-Formylglutathione + H2O -> Formate + Reduced glutathione + H+  (cytosol)
   Genes: EKO11_1600 or EKO11_3487

98. glutathione oxidoreductase, EC 1.8.1.7
   Oxidized glutathione + H+ + NADPH <-> 2 Reduced glutathione + NADP+  (cytosol)
   Genes: EKO11_0243

99. Glutamyl-tRNA synthetase, EC 6.1.1, 6.1.1.17, 6.1.1.24
   ATP + L-Glutamate + tRNA (Glu) -> AMP + L-Glutamyl-tRNA(Glu) + Diphosphate  (cytosol)
   Genes: EKO11_1322

100. glutamyl-tRNA reductase, EC 1.2.1.70
   L-Glutamyl-tRNA(Glu) + H+ + NADPH -> L-Glutamate 1-semialdehyde + NADP+ + tRNA (Glu)  (cytosol)
   Genes: EKO11_2644

101. glutamate-1-semialdehyde aminotransferase, EC 5.4.3.8
   L-Glutamate 1-semialdehyde <-> 5-Amino-4-oxopentanoate  (cytosol)
   Genes: EKO11_3762

102. porphobilinogen synthase, EC 4.2.1.24
   2 5-Amino-4-oxopentanoate -> 2 H2O + H+ + Porphobilinogen  (cytosol)
   Genes: EKO11_3476

103. hydroxymethylbilane synthase, EC 2.5.1.61, 4.3.1.8
   H2O + 4 Porphobilinogen -> Hydroxymethylbilane + 4 Ammonium  (cytosol)
   Genes: EKO11_4554

104. uroporphyrinogen-III synthase, EC 4.2.1.75
   Hydroxymethylbilane -> H2O + Uroporphyrinogen III  (cytosol)
   Genes: EKO11_4555

105. uroporphyrinogen methyltransferase, EC 2.1.1.107
   2 S-Adenosyl-L-methionine + Uroporphyrinogen III -> 2 S-Adenosyl-L-homocysteine + dihydrosirohydrochlorin + H+  (cytosol)
   Genes: EKO11_4556 or EKO11_0376

106. sirohydrochlorin dehydrogenase (NAD), EC 1.3.1.76
   dihydrosirohydrochlorin + NAD+ -> H+ + NADH + sirohydrochlorin  (cytosol)
   Genes: EKO11_0376

107. Sirohydrochlorin cobaltochelatase, EC 4.99.1.3
   Co2+ + dihydrosirohydrochlorin -> Cobalt-precorrin-2 + 2 H+  (cytosol)
   Genes: EKO11_0376

108. uroporphyrinogen decarboxylase (uroporphyrinogen III), EC 4.1.1.37
   4 H+ + Uroporphyrinogen III -> 4 CO2 + Coproporphyrinogen III  (cytosol)
   Genes: EKO11_4324

Subsystem: Cofactor and Prosthetic Group Biosynthesis